Starch and sucrose metabolism in Capnocytophaga sputigena
Subsystem of 1019.4 (emmamglass/ProbioticsAndWomensHealth), a genome-scale metabolic model of Capnocytophaga sputigena. It holds 12 reactions and 15 genes.
The model file names no subsystems; reactions are grouped by the subsystem or pathway that their identifiers have in BiGG, VMH, KEGG or MetaCyc, so a group may be only a fragment of its pathway.
Identifiers like cspu:CGC55_12170 are KEGG genes, often of other species, which seem to stand in for this genome's matching genes.

1. D-Glucoside glucohydrolase, EC 3.2.1.21
   D-Glucoside + H2O <-> D-Glucose + ROH  (cytosol)
   Genes: cspu:CGC55_12170 or bis:DXK01_002960 or cspu:CGC55_08860 or salh:HMF8227_00894

2. Cellobiose Glucohydrolase, EC 3.2.1.21
   CELB + H2O <-> 2 beta-D-Glucose  (cytosol)
   Genes: cspu:CGC55_12170 or bis:DXK01_002960 or cspu:CGC55_08860 or salh:HMF8227_00894

3. R06088, EC 3.2.1.20, 3.2.1.26, 3.2.1.48
   H2O + Sucrose <-> FRUCTOSE + ALPHA-D-GLUCOSE  (cytosol)
   Genes: capn:CBG49_06250 or capn:CBG49_06790

4. maltose glucohydrolase, EC 3.2.1.20
   Maltose + H2O <-> 2 ALPHA-D-GLUCOSE  (cytosol)
   Genes: capn:CBG49_06250

5. Maltose:phosphate 1-beta-D-glucosyltransferase, EC 2.4.1.8
   beta-D-Glucose 1-phosphate + ALPHA-D-GLUCOSE -> Phosphate + Maltose  (cytosol)
   Genes: cspu:CGC55_08505

6. Hexokinase, EC 2.7.1.1, 2.7.1.4
   ATP + FRUCTOSE <-> ADP + H+ + 6-O-phosphonato-beta-D-fructofuranose  (cytosol)
   Genes: coc:Coch_0221

7. UDP glucuronic epimerase, EC 5.1.3.6
   UDPglucuronate <-> UDPgalacturonate  (cytosol)
   Genes: deo:CAY53_10930 or capq:CGC52_03830

8. beta-D-Glucose 1-phosphate 1,6-phosphomutase, EC 5.4.2.6
   beta-D-Glucose 1-phosphate <-> beta-D-Glucose 6-phosphate  (cytosol)
   Genes: csh:Closa_0870 or hqi:H9L05_16355 or cspu:CGC55_06880

9. 1,4-alpha-D-Glucan:orthophosphate alpha-D-glucosyltransferase, EC 2.4.1.1
   Amylose + Glucose-1-phosphate <-> Phosphate + Starch  (cytosol)
   Genes: coc:Coch_1285

10. Ctp:Alpha-D-Glucose-1-Phosphate Cytidylyltransferase, EC 2.7.7.33
   CTP + Glucose-1-phosphate <-> CDP-glucose + PPi  (cytosol)
   Genes: cspu:CGC55_10360

11. UDPglucose:D-fructose-6-phosphate 2-alpha-D-glucosyltransferase, EC 2.4.1.14
   UDP-glucose + D-fructose-6-phosphate <-> 6-Phosphosucrose + UDP  (cytosol)

12. Beta-Fructofuranosidase, EC 3.2.1.26
   6-Phosphosucrose + H2O <-> D-glucose-6-phosphate + D-Fructose  (cytosol)
   Genes: capn:CBG49_06790